One subsystem of Path2Models BMID000000140212, a genome-scale metabolic model of Vibrio splendidus (strain LGP32): 11 reactions and 25 genes.
The model assigns no subsystems; reactions are grouped by the KEGG pathway of their KEGG reaction, so a group may be only a fragment of its pathway. Arrows are two-way because the pipeline did not curate directions.

1. ATP:(R)-glycerate 3-phosphotransferase, EC 2.7.1.31
   H(+) + 3-phospho-D-glycerate + ADP <=> D-glycerate + ATP  (intracellular)
   Genes: VS_II0147 or VS_II0607 or MetaCyc_GH64_3232_MONOMER or MetaCyc_GH64_3689_MONOMER

2. D-Glyceraldehyde:NAD+ oxidoreductase, EC 1.2.1.3
   H2O + D-glyceraldehyde + NAD(+) <=> 2 H(+) + NADH(2-) + D-glycerate  (intracellular)
   Genes: VS_II0617 or VS_II0904 or VS_II1334 or MetaCyc_GH64_4405_MONOMER

3. triacylglycerol acylhydrolase, EC 3.1.1.3, 3.1.1.34, 3.1.1.79
   H2O + a triacylglycerol <=> H(+) + 1,2-diacyl-sn-glycerol + fatty acid anion  (intracellular)
   Genes: VS_II0202

4. 1,2-diacyl-sn-glycerol acylhydrolase, EC 3.1.1.-, 3.1.1.3, 3.1.1.79
   H2O + 1,2-diacyl-sn-glycerol <=> H(+) + a monoacylglycerol + fatty acid anion  (intracellular)
   Genes: VS_II0202

5. ATP:1,2-diacylglycerol 3-phosphotransferase, EC 2.7.1.107
   H(+) + a 1,2-diacylglycerol-3-phosphate + ADP <=> ATP + 1,2-diacyl-sn-glycerol  (intracellular)
   Genes: VS_3007 or MetaCyc_GH64_2946_MONOMER

6. 1,2-diacyl-sn-glycerol 3-phosphate phosphohydrolase, EC 3.1.3.4, 3.1.3.81
   1,2-diacyl-sn-glycerol + phosphate <=> a 1,2-diacylglycerol-3-phosphate + H2O  (intracellular)
   Genes: VS_3007 or MetaCyc_GH64_4333_MONOMER or MetaCyc_GH64_1321_MONOMER

7. acyl-CoA:1-acyl-sn-glycerol-3-phosphate 2-O-acyltransferase, EC 2.3.1.51
   a 1,2-diacylglycerol-3-phosphate + CoA <=> 1-acyl-sn-glycerol 3-phosphate + acyl-CoA  (intracellular)
   Genes: VS_0635 or VS_2743 or MetaCyc_GH64_609_MONOMER or MetaCyc_GH64_2693_MONOMER

8. acyl-CoA:sn-glycerol-3-phosphate 1-O-acyltransferase, EC 2.3.1.15
   CoA + 1-acyl-sn-glycerol 3-phosphate <=> acyl-CoA + sn-glycerol 3-phosphate(2-)  (intracellular)
   Genes: VS_0403 or VS_1021 or VS_3009 or MetaCyc_GH64_385_MONOMER or MetaCyc_GH64_991_MONOMER or MetaCyc_GH64_2948_MONOMER

9. acyl-CoA:1,2-diacyl-sn-glycerol O-acyltransferase, EC 2.3.1.20
   CoA + a triacylglycerol <=> acyl-CoA + 1,2-diacyl-sn-glycerol  (intracellular)
   Genes: VS_II0202

10. ATP:glycerol 3-phosphotransferase, EC 2.7.1.30
   H(+) + sn-glycerol 3-phosphate(2-) + ADP <=> ATP + alditol  (intracellular)
   Genes: VS_II0115 or MetaCyc_GH64_3200_MONOMER

11. sn-glycerol-3-phosphate phosphohydrolase, EC 3.1.3.21
   H2O + sn-glycerol 3-phosphate(2-) <=> alditol + phosphate  (intracellular)
   Genes: VS_II0115

Genes: VS_II0147, VS_II0607, MetaCyc_GH64_3232_MONOMER, MetaCyc_GH64_3689_MONOMER, VS_II0202, VS_0635, VS_2743, MetaCyc_GH64_609_MONOMER, MetaCyc_GH64_2693_MONOMER, VS_0403, VS_1021, VS_3009, MetaCyc_GH64_385_MONOMER, MetaCyc_GH64_991_MONOMER, MetaCyc_GH64_2948_MONOMER, VS_II0115, MetaCyc_GH64_3200_MONOMER, VS_II0617, VS_II0904, VS_II1334, MetaCyc_GH64_4405_MONOMER, VS_3007, MetaCyc_GH64_2946_MONOMER, MetaCyc_GH64_4333_MONOMER, MetaCyc_GH64_1321_MONOMER

Subsystem: Glycerolipid metabolism